One subsystem of AGORA2 Dietzia cinnamea NBRC 102147, a genome-scale metabolic model of Dietzia cinnamea NBRC 102147, version 2.01: 4 reactions and 4 genes.

reaction | equation | compartment | EC | gene rule | PMID
UTP-Glucose-1-Phosphate Uridylyltransferase | D-Glucose 1-phosphate + proton + UTP <-> Diphosphate + UDPglucose | cytosol | 2.7.7.9 | DCI01S_RS09730 | -
UDPglucose 4-Epimerase | UDPglucose <-> UDP-D-galactose(2-) | cytosol | 5.1.3.2 | DCI01S_RS08470 or DCI01S_RS03635 or DCI01S_RS00760 | -
Ketohexokinase (D-Tagatose) | ATP + D-tagatose -> ADP + proton + D-Tagatose 1-phosphate | cytosol | - | - | -
D-Tagatose 1-Phosphate D-Glyceraldehyde-3-Phosphate-Lyase | D-Tagatose 1-phosphate <-> Dihydroxyacetone phosphate + D-Glyceraldehyde | cytosol | - | - | -

Genes: DCI01S_RS09730, DCI01S_RS08470, DCI01S_RS03635, DCI01S_RS00760

Subsystem: Galactose metabolism